Staphylococcus_aureus_subsp._aureus_N315_SEED_model (yw595/SEED): genome-scale metabolic model of Staphylococcus aureus subsp. aureus N315
File iSB619.xml in the GitHub repository yw595/SEED.
GENE_ASSOCIATION:(peg.2472orpeg.2019orpeg.1530orpeg.785orpeg.51)

The model has 534 reactions, 817 metabolites and 377 genes. Metabolites by compartment: cytosol 648, extracellular 169.
The model file names no subsystems; reactions are grouped by the subsystem or pathway that their identifiers have in BiGG, VMH, KEGG or MetaCyc, so a group may be only a fragment of its pathway.

Subsystems (reactions, genes):
- Reactions with no subsystem: 84, 43
- Transport: 82, 65
- Purine metabolism: 37, 26
- Pyrimidine metabolism: 24, 17
- Fatty acid elongation: 18, 3
- Glycine, serine and threonine metabolism: 17, 14
- Arginine and proline metabolism: 16, 13
- Alanine, aspartate and glutamate metabolism: 12, 13
- Pantothenate and CoA biosynthesis: 12, 12
- Cysteine and methionine metabolism: 12, 7
- Phenylalanine, tyrosine and tryptophan biosynthesis: 12, 12
- Glycolysis / Gluconeogenesis: 11, 11
- Histidine metabolism: 11, 9
- Folate biosynthesis: 10, 9
- Pentose phosphate pathway: 10, 8
- Porphyrin and chlorophyll metabolism: 9, 9
- Riboflavin metabolism: 9, 6
- Terpenoid backbone biosynthesis: 9, 8
- Aminoacyl-tRNA biosynthesis: 8, 9
- Valine, leucine and isoleucine biosynthesis: 7, 6
- Amino sugar and nucleotide sugar metabolism: 7, 7
- Fatty acid biosynthesis: 6, 8
- Nicotinate and nicotinamide metabolism: 6, 5
- Citrate cycle (TCA cycle): 5, 4
- Biotin metabolism: 5, 5
- One carbon pool by folate: 5, 3
- Pyruvate metabolism: 4, 4
- Lipopolysaccharide biosynthesis: 4, 3
- Methane metabolism: 4, 4
- Glyoxylate and dicarboxylate metabolism: 4, 4
- Glycerophospholipid metabolism: 4, 3
- Fatty Acid Degradation: 3, 3
- Phenylalanine metabolism: 3, 3
- D-Alanine metabolism: 3, 3
- Lysine biosynthesis: 3, 2
- Starch and sucrose metabolism: 3, 3
- Galactose metabolism: 3, 3
- Nitrogen metabolism: 3, 2
- Taurine and hypotaurine metabolism: 2, 2
- Lysine degradation: 2, 2
- beta-Alanine metabolism: 2, 2
- Glycerolipid metabolism: 2, 2
- Butirosin and neomycin biosynthesis: 2, 2
- Fructose and mannose metabolism: 2, 2
- glycerol-3-phosphate to cytochrome bo oxidase electron transfer: 2, 1
- Pentose and glucuronate interconversions: 2, 2
- Glutathione metabolism: 2, 2
- Thiamine metabolism: 2, 2
- Valine, leucine and isoleucine degradation: 2, 1
- lactose and galactose degradation I: 1, 1
- pyruvate fermentation to hexanol (engineered): 1, 1
- ATP biosynthesis: 1, 1
- L-lysine biosynthesis I: 1, 1
- pentose phosphate pathway (oxidative branch) I: 1, 1
- D-Glutamine and D-glutamate metabolism: 1, 1
- glycerol degradation I: 1, 1
- superpathway of chorismate metabolism: 1, 1
- Streptomycin biosynthesis: 1, 1
- Synthesis and degradation of ketone bodies: 1, 1
- Ubiquinone and other terpenoid-quinone biosynthesis: 1, 1
- Tryptophan metabolism: 1, 1
- superpathway of branched chain amino acid biosynthesis: 1, 1
- superpathway of fatty acid biosynthesis initiation (E. coli): 1, 1
- TCA cycle VII (acetate-producers): 1, 1
- Inositol phosphate metabolism: 1, 1
- molybdenum cofactor biosynthesis: 1, 1
- aerobic respiration I (cytochrome c): 1, 1
- nitrate reduction I (denitrification): 1, 1
- L-leucine degradation I: 1, 1
- L-valine degradation I: 1, 1
- L-isoleucine degradation I: 1, 1
- Peptidoglycan biosynthesis: 1, 1
- Sulfur metabolism: 1, 0
- pyruvate fermentation to acetate and lactate I: 1, 1
- pyruvate to cytochrome bo oxidase electron transfer: 1, 1
- (aminomethyl)phosphonate degradation: 1, 1